Methane metabolism in an organism or community that the file does not name
Subsystem of bin2.mdl (vicru93/Community-scale-metabolic-modelling-in-AD), a genome-scale metabolic model of an organism or community that the file does not name. It holds 31 reactions and 69 genes.
The model file names no subsystems; reactions are grouped by the subsystem or pathway that their identifiers have in BiGG, VMH, KEGG or MetaCyc, so a group may be only a fragment of its pathway.

- H2O + D-fructose-1,6-bisphosphate => Phosphate + D-fructose-6-phosphate in the cytosol. D-Fructose-1,6-bisphosphate 1-phosphohydrolase (EC 3.1.3.11), encoded by bin2_SPAdes_re-assembly_contigs.fa_assembly.RAST.CDS.2761_mRNA and bin2_SPAdes_re-assembly_contigs.fa_assembly.RAST.CDS.2761.
- D-arabino-6-Phospho-hex-3-ulose <=> D-fructose-6-phosphate in the cytosol. D-arabino-hex-3-ulose-6-phosphate isomerase (EC 5.3.1.27), encoded by bin2_SPAdes_re-assembly_contigs.fa_assembly.RAST.CDS.451_mRNA and bin2_SPAdes_re-assembly_contigs.fa_assembly.RAST.CDS.451.
- D-fructose-1,6-bisphosphate <=> Glycerone-phosphate + Glyceraldehyde3-phosphate in the cytosol. D-fructose-1,6-bisphosphate D-glyceraldehyde-3-phosphate-lyase (glycerone-phosphate-forming) (EC 4.1.2.13), encoded by bin2_SPAdes_re-assembly_contigs.fa_assembly.RAST.CDS.2063.
- H+ + 3-Sulfopyruvate => CO2 + Sulfoacetaldehyde in the cytosol. sulfopyruvate carboxy-lyase (EC 4.1.1.79), encoded by bin2_SPAdes_re-assembly_contigs.fa_assembly.RAST.CDS.1892.
- GTP + (2S)-2-(phosphonatooxy)propanoate <=> PPi + lactyl-(2)-diphospho-(5')-guanosine in the cytosol. GTP:2-phospho-L-lactate guanylyltransferase (EC 2.7.7.68), encoded by bin2_SPAdes_re-assembly_contigs.fa_assembly.RAST.CDS.118 and bin2_SPAdes_re-assembly_contigs.fa_assembly.RAST.CDS.118_mRNA.
- 7,8-didemethyl-8-hydroxy-5-deazariboflavin + lactyl-(2)-diphospho-(5')-guanosine => H+ + GMP + 10-[(2S,3S,4R)-5-{[(1S)-1-carboxylatoethyl phosphonato]oxy}-2,3,4-trihydroxypentyl]-8-hydroxy- 2,4-dioxo-2H,3H,4H,10H-pyrimido[4,5-b]quinolin-3-ide in the cytosol. (2S)-lactyl-2-diphospho-5'-guanosine:7,8-didemethyl-8-hydroxy-5-deazariboflavin lactylphosphotransferase (EC 2.7.8.28), encoded by bin2_SPAdes_re-assembly_contigs.fa_assembly.RAST.CDS.3061 and bin2_SPAdes_re-assembly_contigs.fa_assembly.RAST.CDS.3061_mRNA.
- L-Glutamate + GTP + 10-[(2S,3S,4R)-5-{[(1S)-1-carboxylatoethyl phosphonato]oxy}-2,3,4-trihydroxypentyl]-8-hydroxy- 2,4-dioxo-2H,3H,4H,10H-pyrimido[4,5-b]quinolin-3-ide => Coenzyme F420-1 + Phosphate + GDP + H+ in the cytosol. L-glutamate:coenzyme F420-0 ligase (GDP-forming) (EC 6.3.2.31), no gene assigned.
- L-Glutamate + GTP + Coenzyme F420-1 => Phosphate + GDP + H+ + Coenzyme F420 in the cytosol. L-glutamate:coenzyme F420-1 ligase (GDP-forming) (EC 6.3.2.34), no gene assigned.
- Reduced coenzyme F420 + 5,10-Methylenetetrahydromethanopterin <=> Coenzyme F420 + 5-Methyl-H4MPT in the cytosol. 5,10-Methylenetetrahydromethanopterin:coenzyme-F420 oxidoreductase (EC 1.5.99.11, 1.5.98.2), encoded by bin2_SPAdes_re-assembly_contigs.fa_assembly.RAST.CDS.1420 and bin2_SPAdes_re-assembly_contigs.fa_assembly.RAST.CDS.1420_mRNA.
- Coenzyme F420 + H2 <=> Reduced coenzyme F420 in the cytosol. Hydrogen:Coenzyme F420 oxidoreductase (EC 1.12.98.1), encoded by bin2_SPAdes_re-assembly_contigs.fa_assembly.RAST.CDS.461 and bin2_SPAdes_re-assembly_contigs.fa_assembly.RAST.CDS.463_mRNA and bin2_SPAdes_re-assembly_contigs.fa_assembly.RAST.CDS.464_mRNA and bin2_SPAdes_re-assembly_contigs.fa_assembly.RAST.CDS.461_mRNA and bin2_SPAdes_re-assembly_contigs.fa_assembly.RAST.CDS.464 and bin2_SPAdes_re-assembly_contigs.fa_assembly.RAST.CDS.463.
- H+ + Coenzyme F420 + 5,10-Methylenetetrahydromethanopterin <=> Reduced coenzyme F420 + 5,10-Methenyltetrahydromethanopterin in the cytosol. 5,10-Methylenetetrahydromethanopterin:coenzyme-F420 oxidoreductase (EC 1.12.98.2, 1.5.99.9, 1.5.98.1), encoded by bin2_SPAdes_re-assembly_contigs.fa_assembly.RAST.CDS.1204 and bin2_SPAdes_re-assembly_contigs.fa_assembly.RAST.CDS.1204_mRNA.
- H2O + 5,10-Methenyltetrahydromethanopterin <=> H+ + 5-Formyl-H4MPT in the cytosol. 5,10-Methenyltetrahydromethanopterin 10-hydrolase (decyclizing) (EC 3.5.4.27), encoded by bin2_SPAdes_re-assembly_contigs.fa_assembly.RAST.CDS.1665 and bin2_SPAdes_re-assembly_contigs.fa_assembly.RAST.CDS.1665_mRNA.
- Methanofuran + 5-Formyl-H4MPT => H+ + Formylmethanofuran + H4MPT in the cytosol. Formylmethanofuran:5,6,7,8-tetrahydromethanopterin 5-formyltransferase (EC 2.3.1.101), encoded by bin2_SPAdes_re-assembly_contigs.fa_assembly.RAST.CDS.2933_mRNA and bin2_SPAdes_re-assembly_contigs.fa_assembly.RAST.CDS.2933.
- Formaldehyde + H4MPT <=> H2O + 5,10-Methylenetetrahydromethanopterin in the cytosol. rxn07847 (EC 4.2.1.147, 4.3.-.-), encoded by bin2_SPAdes_re-assembly_contigs.fa_assembly.RAST.CDS.1566.
- CoM [cytosol] + 5-Methyl-H4MPT [cytosol] + 2 Na+ [cytosol] <=> H4MPT [cytosol] + Methyl CoM [cytosol] + 2 Na+ [extracellular space]. 5-Methyl-5,6,7,8-tetrahydromethanopterin:2-mercaptoethanesulfonate 2-methyltransferas (EC 2.1.1.86), encoded by bin2_SPAdes_re-assembly_contigs.fa_assembly.RAST.CDS.868_mRNA and bin2_SPAdes_re-assembly_contigs.fa_assembly.RAST.CDS.870 and bin2_SPAdes_re-assembly_contigs.fa_assembly.RAST.CDS.869_mRNA and bin2_SPAdes_re-assembly_contigs.fa_assembly.RAST.CDS.872_mRNA and bin2_SPAdes_re-assembly_contigs.fa_assembly.RAST.CDS.869 and bin2_SPAdes_re-assembly_contigs.fa_assembly.RAST.CDS.873 and bin2_SPAdes_re-assembly_contigs.fa_assembly.RAST.CDS.873_mRNA and bin2_SPAdes_re-assembly_contigs.fa_assembly.RAST.CDS.871 and bin2_SPAdes_re-assembly_contigs.fa_assembly.RAST.CDS.870_mRNA and bin2_SPAdes_re-assembly_contigs.fa_assembly.RAST.CDS.868 and bin2_SPAdes_re-assembly_contigs.fa_assembly.RAST.CDS.874 and bin2_SPAdes_re-assembly_contigs.fa_assembly.RAST.CDS.874_mRNA and bin2_SPAdes_re-assembly_contigs.fa_assembly.RAST.CDS.867 and bin2_SPAdes_re-assembly_contigs.fa_assembly.RAST.CDS.871_mRNA and bin2_SPAdes_re-assembly_contigs.fa_assembly.RAST.CDS.867_mRNA and bin2_SPAdes_re-assembly_contigs.fa_assembly.RAST.CDS.872.
- Methyl CoM + HTP <=> H+ + Methane + CoM-S-S-CoB in the cytosol. 2-(Methylthio)ethanesulfonate:N-(7-thioheptanoyl)-3-O-phosphothreonine S-(2-sulfoethyl)thiotransferase (EC 2.8.4.1), encoded by bin2_SPAdes_re-assembly_contigs.fa_assembly.RAST.CDS.633 and bin2_SPAdes_re-assembly_contigs.fa_assembly.RAST.CDS.636 and bin2_SPAdes_re-assembly_contigs.fa_assembly.RAST.CDS.633_mRNA and bin2_SPAdes_re-assembly_contigs.fa_assembly.RAST.CDS.637 and bin2_SPAdes_re-assembly_contigs.fa_assembly.RAST.CDS.637_mRNA and bin2_SPAdes_re-assembly_contigs.fa_assembly.RAST.CDS.636_mRNA.
- H+ + CoM-S-S-CoB + Dihydromethanophenazine <=> CoM + HTP + Methanophenazine in the cytosol. Coenzyme B:coenzyme M:methanophenazine oxidoreductase (EC 1.8.98.1), encoded by (bin2_SPAdes_re-assembly_contigs.fa_assembly.RAST.CDS.677 and bin2_SPAdes_re-assembly_contigs.fa_assembly.RAST.CDS.1166 and bin2_SPAdes_re-assembly_contigs.fa_assembly.RAST.CDS.1166_mRNA and bin2_SPAdes_re-assembly_contigs.fa_assembly.RAST.CDS.677_mRNA) or (bin2_SPAdes_re-assembly_contigs.fa_assembly.RAST.CDS.1167 and bin2_SPAdes_re-assembly_contigs.fa_assembly.RAST.CDS.1167_mRNA) or (bin2_SPAdes_re-assembly_contigs.fa_assembly.RAST.CDS.1524_mRNA and bin2_SPAdes_re-assembly_contigs.fa_assembly.RAST.CDS.1524 and bin2_SPAdes_re-assembly_contigs.fa_assembly.RAST.CDS.1225_mRNA and bin2_SPAdes_re-assembly_contigs.fa_assembly.RAST.CDS.1225).
- ATP + L-Glutamate + Coenzyme F420 => ADP + Phosphate + H+ + 5-O-({[(2S)-1-{[(1S)-1-carboxylato-4-{[(1S)-1-carboxylato-4-{[(1S)-1,3-dicarboxylatopropyl]amino}-4-oxobutyl]amino}-4-oxobutyl]amino}-1-oxopropan-2-yl]oxy}phosphinato)-1-deoxy-1-(8-hydroxy-2,4-dioxo-2H-pyrimido[4,5-b]quinolin-3-id-10(4H)-yl)-D-ribitol in the cytosol. L-glutamate:coenzyme gamma-F420-2 (ADP-forming) (EC 6.3.2.32), encoded by bin2_SPAdes_re-assembly_contigs.fa_assembly.RAST.CDS.1716_mRNA and bin2_SPAdes_re-assembly_contigs.fa_assembly.RAST.CDS.1716.
- CoA + CO + 5-Methyl-H4MPT => Acetyl-CoA + H+ + H4MPT in the cytosol. carbon monoxide dehydrogenase/acetyl-CoA synthase (CODH/ACS) (EC 2.1.1.-, 2.3.1.-, 1.2.7.4, 2.3.1.169, 1.2.99.2), encoded by bin2_SPAdes_re-assembly_contigs.fa_assembly.RAST.CDS.1369 and bin2_SPAdes_re-assembly_contigs.fa_assembly.RAST.CDS.1369_mRNA.
- H2O + Acetyl-CoA + 2-Oxoadipate => CoA + H+ + (R)-(homo)2citrate in the cytosol. rxn11858 (EC 4.1.3.-), encoded by bin2_SPAdes_re-assembly_contigs.fa_assembly.RAST.CDS.2847 and bin2_SPAdes_re-assembly_contigs.fa_assembly.RAST.CDS.2847_mRNA.
- (R)-(homo)2citrate <=> H2O + cis-(homo)2aconitate in the cytosol. (R)-(homo)2citrate dehydratase (EC 4.2.1.114), encoded by bin2_SPAdes_re-assembly_contigs.fa_assembly.RAST.CDS.1255 and bin2_SPAdes_re-assembly_contigs.fa_assembly.RAST.CDS.1638_mRNA and bin2_SPAdes_re-assembly_contigs.fa_assembly.RAST.CDS.1255_mRNA and bin2_SPAdes_re-assembly_contigs.fa_assembly.RAST.CDS.1638.
- H2O + cis-(homo)2aconitate <=> (-)threo-iso(homo)2citrate in the cytosol. cis-(homo)2aconitate hydrolase (EC 4.2.1.114), encoded by bin2_SPAdes_re-assembly_contigs.fa_assembly.RAST.CDS.1255 and bin2_SPAdes_re-assembly_contigs.fa_assembly.RAST.CDS.1638_mRNA and bin2_SPAdes_re-assembly_contigs.fa_assembly.RAST.CDS.1255_mRNA and bin2_SPAdes_re-assembly_contigs.fa_assembly.RAST.CDS.1638.
- NAD + (-)threo-iso(homo)2citrate => NADH + CO2 + 2-Oxopimelate in the cytosol. (-)-threo-iso(homo)2-citrate:NAD+ oxidoreductase (decarboxylating), encoded by bin2_SPAdes_re-assembly_contigs.fa_assembly.RAST.CDS.1258_mRNA and bin2_SPAdes_re-assembly_contigs.fa_assembly.RAST.CDS.1258.
- H2O + Acetyl-CoA + 2-Oxopimelate => CoA + H+ + (R)-(homo)3citrate in the cytosol. rxn11859 (EC 4.1.3.-), encoded by bin2_SPAdes_re-assembly_contigs.fa_assembly.RAST.CDS.2847 and bin2_SPAdes_re-assembly_contigs.fa_assembly.RAST.CDS.2847_mRNA.
- (R)-(homo)3citrate <=> H2O + cis-(homo)3aconitate in the cytosol. (R)-(homo)3citrate dehydratase (EC 4.2.1.114), encoded by bin2_SPAdes_re-assembly_contigs.fa_assembly.RAST.CDS.1255 and bin2_SPAdes_re-assembly_contigs.fa_assembly.RAST.CDS.1638_mRNA and bin2_SPAdes_re-assembly_contigs.fa_assembly.RAST.CDS.1255_mRNA and bin2_SPAdes_re-assembly_contigs.fa_assembly.RAST.CDS.1638.
- H2O + cis-(homo)3aconitate => (-)threo-iso(homo)3citrate in the cytosol. cis-(homo)3aconitate hydrolase (EC 4.2.1.114), no gene assigned.
- NAD + (-)threo-iso(homo)3citrate => NADH + CO2 + 2-Oxosuberate in the cytosol. (-)-threo-iso(homo)3-citrate:NAD+ oxidoreductase (decarboxylating), encoded by bin2_SPAdes_re-assembly_contigs.fa_assembly.RAST.CDS.1258_mRNA and bin2_SPAdes_re-assembly_contigs.fa_assembly.RAST.CDS.1258.
- H+ + 2-Oxosuberate => CO2 + 7-oxoheptanoic acid in the cytosol. rxn11855, no gene assigned.
- GSH + Formaldehyde <=> S-(Hydroxymethyl)glutathione in the cytosol. S-(hydroxymethyl)glutathione synthase (EC 4.4.1.22), no gene assigned.
- ATP + L-Threonine + 7-mercaptoheptanoic acid => ADP + Phosphate + H+ + 7-mercaptoheptanoylthreonine in the cytosol. 7-mercaptoheptanoylthreonine synthase, no gene assigned.
- 7-mercaptoheptanoylthreonine + ATP => ADP + HTP in the cytosol. coenzyme b synthatse (EC 2.7.1.-), no gene assigned.

Genes: bin2_SPAdes_re-assembly_contigs.fa_assembly.RAST.CDS.2761_mRNA, bin2_SPAdes_re-assembly_contigs.fa_assembly.RAST.CDS.2761, bin2_SPAdes_re-assembly_contigs.fa_assembly.RAST.CDS.2063, bin2_SPAdes_re-assembly_contigs.fa_assembly.RAST.CDS.1420, bin2_SPAdes_re-assembly_contigs.fa_assembly.RAST.CDS.1420_mRNA, bin2_SPAdes_re-assembly_contigs.fa_assembly.RAST.CDS.677, bin2_SPAdes_re-assembly_contigs.fa_assembly.RAST.CDS.1166, bin2_SPAdes_re-assembly_contigs.fa_assembly.RAST.CDS.1166_mRNA, bin2_SPAdes_re-assembly_contigs.fa_assembly.RAST.CDS.677_mRNA, bin2_SPAdes_re-assembly_contigs.fa_assembly.RAST.CDS.1167, bin2_SPAdes_re-assembly_contigs.fa_assembly.RAST.CDS.1167_mRNA, bin2_SPAdes_re-assembly_contigs.fa_assembly.RAST.CDS.1524_mRNA, bin2_SPAdes_re-assembly_contigs.fa_assembly.RAST.CDS.1524, bin2_SPAdes_re-assembly_contigs.fa_assembly.RAST.CDS.1225_mRNA, bin2_SPAdes_re-assembly_contigs.fa_assembly.RAST.CDS.1225, bin2_SPAdes_re-assembly_contigs.fa_assembly.RAST.CDS.2933_mRNA, bin2_SPAdes_re-assembly_contigs.fa_assembly.RAST.CDS.2933, bin2_SPAdes_re-assembly_contigs.fa_assembly.RAST.CDS.1566, bin2_SPAdes_re-assembly_contigs.fa_assembly.RAST.CDS.1255, bin2_SPAdes_re-assembly_contigs.fa_assembly.RAST.CDS.1638_mRNA, bin2_SPAdes_re-assembly_contigs.fa_assembly.RAST.CDS.1255_mRNA, bin2_SPAdes_re-assembly_contigs.fa_assembly.RAST.CDS.1638, bin2_SPAdes_re-assembly_contigs.fa_assembly.RAST.CDS.1892, bin2_SPAdes_re-assembly_contigs.fa_assembly.RAST.CDS.633, bin2_SPAdes_re-assembly_contigs.fa_assembly.RAST.CDS.636, bin2_SPAdes_re-assembly_contigs.fa_assembly.RAST.CDS.633_mRNA, bin2_SPAdes_re-assembly_contigs.fa_assembly.RAST.CDS.637, bin2_SPAdes_re-assembly_contigs.fa_assembly.RAST.CDS.637_mRNA, bin2_SPAdes_re-assembly_contigs.fa_assembly.RAST.CDS.636_mRNA, bin2_SPAdes_re-assembly_contigs.fa_assembly.RAST.CDS.461, bin2_SPAdes_re-assembly_contigs.fa_assembly.RAST.CDS.463_mRNA, bin2_SPAdes_re-assembly_contigs.fa_assembly.RAST.CDS.464_mRNA, bin2_SPAdes_re-assembly_contigs.fa_assembly.RAST.CDS.461_mRNA, bin2_SPAdes_re-assembly_contigs.fa_assembly.RAST.CDS.464, bin2_SPAdes_re-assembly_contigs.fa_assembly.RAST.CDS.463, bin2_SPAdes_re-assembly_contigs.fa_assembly.RAST.CDS.868_mRNA, bin2_SPAdes_re-assembly_contigs.fa_assembly.RAST.CDS.870, bin2_SPAdes_re-assembly_contigs.fa_assembly.RAST.CDS.869_mRNA, bin2_SPAdes_re-assembly_contigs.fa_assembly.RAST.CDS.872_mRNA, bin2_SPAdes_re-assembly_contigs.fa_assembly.RAST.CDS.869, bin2_SPAdes_re-assembly_contigs.fa_assembly.RAST.CDS.873, bin2_SPAdes_re-assembly_contigs.fa_assembly.RAST.CDS.873_mRNA, bin2_SPAdes_re-assembly_contigs.fa_assembly.RAST.CDS.871, bin2_SPAdes_re-assembly_contigs.fa_assembly.RAST.CDS.870_mRNA, bin2_SPAdes_re-assembly_contigs.fa_assembly.RAST.CDS.868, bin2_SPAdes_re-assembly_contigs.fa_assembly.RAST.CDS.874, bin2_SPAdes_re-assembly_contigs.fa_assembly.RAST.CDS.874_mRNA, bin2_SPAdes_re-assembly_contigs.fa_assembly.RAST.CDS.867, bin2_SPAdes_re-assembly_contigs.fa_assembly.RAST.CDS.871_mRNA, bin2_SPAdes_re-assembly_contigs.fa_assembly.RAST.CDS.867_mRNA, bin2_SPAdes_re-assembly_contigs.fa_assembly.RAST.CDS.872, bin2_SPAdes_re-assembly_contigs.fa_assembly.RAST.CDS.2847, bin2_SPAdes_re-assembly_contigs.fa_assembly.RAST.CDS.2847_mRNA, bin2_SPAdes_re-assembly_contigs.fa_assembly.RAST.CDS.451_mRNA, bin2_SPAdes_re-assembly_contigs.fa_assembly.RAST.CDS.451, bin2_SPAdes_re-assembly_contigs.fa_assembly.RAST.CDS.1204, bin2_SPAdes_re-assembly_contigs.fa_assembly.RAST.CDS.1204_mRNA, bin2_SPAdes_re-assembly_contigs.fa_assembly.RAST.CDS.1665, bin2_SPAdes_re-assembly_contigs.fa_assembly.RAST.CDS.1665_mRNA, bin2_SPAdes_re-assembly_contigs.fa_assembly.RAST.CDS.1258_mRNA, bin2_SPAdes_re-assembly_contigs.fa_assembly.RAST.CDS.1258, bin2_SPAdes_re-assembly_contigs.fa_assembly.RAST.CDS.1369, bin2_SPAdes_re-assembly_contigs.fa_assembly.RAST.CDS.1369_mRNA, bin2_SPAdes_re-assembly_contigs.fa_assembly.RAST.CDS.1716_mRNA, bin2_SPAdes_re-assembly_contigs.fa_assembly.RAST.CDS.1716, bin2_SPAdes_re-assembly_contigs.fa_assembly.RAST.CDS.3061, bin2_SPAdes_re-assembly_contigs.fa_assembly.RAST.CDS.3061_mRNA, bin2_SPAdes_re-assembly_contigs.fa_assembly.RAST.CDS.118, bin2_SPAdes_re-assembly_contigs.fa_assembly.RAST.CDS.118_mRNA